One subsystem of AGORA2 Escherichia coli H591, a genome-scale metabolic model of Escherichia coli H591, version 2.01: 21 reactions and 14 genes.

reaction | equation | compartment | EC | gene rule | PMID
adenosylcobinamide amidohydrolase | adenosyl-cobyric acid + 1-Aminopropan-2-ol ⇌ Adenosyl cobinamide + Water | cytosol | 3.5.1.90 | WP_001307158.1 | -
Adenosyl cobinamide kinase | Adenosyl cobinamide + ATP → Adenosyl cobinamide phosphate + ADP + proton | cytosol | 2.7.1.156 | ECPG_RS13600 or (ECPG_RS00770 or WP_000951795.1) | -
Adenosyl cobinamide phosphate guanyltransferase | Adenosyl cobinamide phosphate + GTP + proton → Adenosine-GDP-cobinamide + Diphosphate | cytosol | 2.7.1.156 | 656408.3.2163_35.peg | -
Adenosylcobalamin 5-phosphate synthase | Adenosine-GDP-cobinamide + N1-(alpha-D-ribosyl)-5,6-dimethylbenzimidazole → Adenosylcobalamin + GMP + proton | cytosol | 3.1.3.73 | 656408.3.2162_37.peg | -
cob(I)alamin adenosyltransferase | ATP + Cob(I)alamin + proton ⇌ Adenosylcobalamin + triphosphate(5-) | cytosol | 2.5.1.17 | - | -
Cobinamide adenyltransferase | ATP + Cobinamide + proton ⇌ Adenosyl cobinamide + triphosphate(5-) | cytosol | 2.5.1.17 | ECPG_RS17095 | -
Adenosyl cobinamide kinase (GTP) | Adenosyl cobinamide + GTP → Adenosyl cobinamide phosphate + GDP + proton | cytosol | 2.7.1.156 | ECPG_RS13600 or (WP_000951795.1 or ECPG_RS00770) | -
adenosylcobinamide-phosphate synthase | adenosyl-cobyric acid + 1-Aminopropan-2-ol + ATP → Adenosyl cobinamide + ADP + proton + hydrogenphosphate | cytosol | 6.3.1.10 | 656408.3.1182.peg | -
adenosylcobinamide-phosphate synthase | adenosyl-cobyric acid + D-1-Aminopropan-2-ol O-phosphate + ATP → Adenosyl cobinamide phosphate + ADP + proton + hydrogenphosphate | cytosol | 6.3.1.10 | 656408.3.1182.peg | -
precorrin-4 C11-methyltransferase | S-Adenosyl-L-methionine + cobalt-precorrin 4 → S-Adenosyl-L-homocysteine + cobalt-precorrin 5 + proton | cytosol | 2.1.1.133 | - | -
S adenosyl L methionine precorrin 1 C methyltransferase | S-Adenosyl-L-methionine + Precorrin 1 ⇌ S-Adenosyl-L-homocysteine + dihydrosirohydrochlorin | cytosol | - | ECPG_RS06380 | -
S adenosyl L methionine uroporphyrinogen III C methyltransferase | S-Adenosyl-L-methionine + Uroporphyrinogen III ⇌ S-Adenosyl-L-homocysteine + proton + Precorrin 1 | cytosol | - | ECPG_RS06380 | -
sirohydrochlorin dehydrogenase (NAD) | dihydrosirohydrochlorin + Nicotinamide adenine dinucleotide → proton + Nicotinamide adenine dinucleotide - reduced + sirohydrochlorin | cytosol | 1.3.1.76, 2.1.1.107 | 656408.3.3780_1.peg or 656408.3.3780_1.peg | -
sirohydrochlorin ferrochelatase | Fe2+ + sirohydrochlorin → 3 proton + Siroheme | cytosol | 2.1.1.107, 1.3.1.76, 4.99.1.4 | ECPG_RS06380 | -
precorrin-5 C1-methyltransferase | S-Adenosyl-L-methionine + cobalt-precorrin 5 + Water → Acetaldehyde + S-Adenosyl-L-homocysteine + cobalt-precorrin 6 + proton | cytosol | 2.1.1.- | - | -
Oxygen Independent coproporphyrinogen-III oxidase | 2 S-Adenosyl-L-methionine + Coproporphyrinogen III → 2 Carbon dioxide + 2 5-Deoxyadenosine + 2 L-methionine + Protoporphyrinogen IX | cytosol | 1.3.99.22 | ECPG_RS03885 | -
protoporphyrinogen oxidase (anaerobic) | 3 Fumarate + Protoporphyrinogen IX → Protoporphyrin + 3 Succinate | cytosol | 1.3.3.4 | ECPG_RS03945 | -
cob(II)yrinic acid a,c-diamide reductase | 2 Cob(II)yrinate a,c diamide + Nicotinamide adenine dinucleotide - reduced → 2 Cob(I)yrinate a,c diamide + proton + Nicotinamide adenine dinucleotide | cytosol | 1.16.8.1 | - | -
cob(I)yrinic acid a,c-diamide adenosyltransferase | ATP + Cob(I)yrinate a,c diamide + proton → Adenosyl cobyrinate diamide + triphosphate(5-) | cytosol | 2.5.1.17 | 656408.3.1339_31.peg | -
L threonine kinase | ATP + L-threonine → ADP + proton + L-Threonine O-3-phosphate | cytosol | 2.7.1.177 | - | -
alpha-ribazole 5-phosphate phosphatase | N1-(5-Phospho-alpha-D-ribosyl)-5,6-dimethylbenzimidazole + Water → hydrogenphosphate + N1-(alpha-D-ribosyl)-5,6-dimethylbenzimidazole | cytosol | 3.1.3.- | ECPG_RS20490 | -

Genes: 656408.3.2163_35.peg, WP_001307158.1, 656408.3.1182.peg, ECPG_RS13600, ECPG_RS00770, WP_000951795.1, 656408.3.2162_37.peg, ECPG_RS17095, ECPG_RS03885, 656408.3.1339_31.peg, ECPG_RS06380, ECPG_RS03945, ECPG_RS20490, 656408.3.3780_1.peg

Subsystem: Vitamin B12 metabolism